Cardiolipin Biosynthesis CL(18:4(6Z,9Z,12Z,15Z)/18:2(9Z,12Z)/22:5(7Z,10Z,13Z,16Z,19Z)/16:0) (SMP0219995)

Organism: Homo sapiens
Category: Metabolite Pathway / Metabolic

Description:
Cardiolipin (CL) is an important component of the inner mitochondrial membrane where it constitutes about 20% of the total lipid composition. It is essential for the optimal function of numerous enzymes that are involved in mitochondrial energy metabolism (Wikipedia). Cardiolipin biosynthesis occurs mainly in the mitochondria, but there also exists an alternative synthesis route for CDP-diacylglycerol that takes place in the endoplasmic reticulum. This second route may supplement this pathway. All membrane-localized enzymes are coloured dark green in the image. First, dihydroxyacetone phosphate (or glycerone phosphate) from glycolysis is used by the cytosolic enzyme glycerol-3-phosphate dehydrogenase [NAD(+)] to synthesize sn-glycerol 3-phosphate. Second, the mitochondrial outer membrane enzyme glycerol-3-phosphate acyltransferase esterifies an acyl-group to the sn-1 position of sn-glycerol 3-phosphate to form 1-acyl-sn-glycerol 3-phosphate (lysophosphatidic acid or LPA). Third, the enzyme 1-acyl-sn-glycerol-3-phosphate acyltransferase converts LPA into phosphatidic acid (PA or 1,2-diacyl-sn-glycerol 3-phosphate) by esterifying an acyl-group to the sn-2 position of the glycerol backbone. PA is then transferred to the inner mitochondrial membrane to continue cardiolipin synthesis. Fourth, magnesium-dependent phosphatidate cytidylyltransferase catalyzes the conversion of PA into CDP-diacylglycerol. Fifth, CDP-diacylglycerol--glycerol-3-phosphate 3-phosphatidyltransferase synthesizes phosphatidylglycerophosphate (PGP). Sixth, phosphatidylglycerophosphatase and protein-tyrosine phosphatase dephosphorylates PGP to form phosphatidylglycerol (PG). Last, cardiolipin synthase catalyzes the synthesis of cardiolipin by transferring a phosphatidyl group from a second CDP-diacylglycerol to PG. It requires a divalent metal cation cofactor.

Proteins:
Glycerol-3-phosphate dehydrogenase [NAD(+)], cytoplasmic (GPD1, P21695); 1-Acyl-sn-glycerol-3-phosphate acyltransferase epsilon (AGPAT5, Q9NUQ2); Phosphatidate cytidylyltransferase 2 (CDS2, O95674); CDP-diacylglycerol--glycerol-3-phosphate 3-phosphatidyltransferase, mitochondrial (PGS1, Q32NB8); Phosphatidylglycerophosphatase and protein-tyrosine phosphatase 1 (PTPMT1, Q8WUK0); Cardiolipin synthase (CRLS1, Q9UJA2); Glycerol-3-phosphate acyltransferase

Genes in the diagram:
GPAM

Metabolites:
CDP-DG(22:5(7Z,10Z,13Z,16Z,19Z)/16:0); Coenzyme A; Cytidine monophosphate; Cytidine triphosphate; Dihydroxyacetone phosphate; Glycerol 3-phosphate; Hydrogen Ion; Linoleoyl-CoA; LysoPA(18:4(6Z,9Z,12Z,15Z)/0:0); NAD; NADH; PA(18:4(6Z,9Z,12Z,15Z)/18:2(9Z,12Z)); PG(16:0/16:0); Phosphate; Pyrophosphate; Stearidonoyl-CoA; Water

Reactions among these elements:
1. Dihydroxyacetone phosphate + NADH => Glycerol 3-phosphate + NAD; catalysed by Glycerol-3-phosphate dehydrogenase [NAD(+)], cytoplasmic (GPD1)
2. Stearidonoyl-CoA + Glycerol 3-phosphate => Coenzyme A + LysoPA(18:4(6Z,9Z,12Z,15Z)/0:0); catalysed by Glycerol-3-phosphate acyltransferase (GPAM)

References:
PMID 16678169, PMID 21173190, PMID 22409430, PMID 18238778, PMID 24549054, PMID 7772607, PMID 14702039, PMID 17974005